Vitamin B12 metabolism in Pseudoflavonifractor capillosus strain ATCC 29799
Subsystem of AGORA2 Pseudoflavonifractor capillosus strain ATCC 29799, a genome-scale metabolic model of Pseudoflavonifractor capillosus strain ATCC 29799, version 2.01. It holds 32 reactions and 28 genes.
Reactions are grouped by the subsystem they have in other AGORA2 strains.

- ATP + Cobinamide + proton <=> Adenosyl cobinamide + triphosphate(5-) in the cytoplasm. Cobinamide adenyltransferase (EC 2.5.1.17), encoded by 411467.6.peg.2098.
- Adenosyl cobinamide + ATP => Adenosyl cobinamide phosphate + ADP + proton in the cytoplasm. Adenosyl cobinamide kinase (EC 2.7.1.156), encoded by 411467.6.peg.900.
- Adenosyl cobinamide phosphate + GTP + proton => Adenosine-GDP-cobinamide + Diphosphate in the cytoplasm. Adenosyl cobinamide phosphate guanyltransferase (EC 2.7.1.156), encoded by 411467.6.900_35.peg.
- Adenosine-GDP-cobinamide + N1-(alpha-D-ribosyl)-5,6-dimethylbenzimidazole => Adenosylcobalamin + GMP + proton in the cytoplasm. Adenosylcobalamin 5-phosphate synthase (EC 3.1.3.73), encoded by 411467.6.899_37.peg.
- ATP + Cob(I)alamin + proton <=> Adenosylcobalamin + triphosphate(5-) in the cytoplasm. cob(I)alamin adenosyltransferase (EC 2.5.1.17), encoded by 411467.6.peg.2098.
- Adenosyl cobinamide + GTP => Adenosyl cobinamide phosphate + GDP + proton in the cytoplasm. Adenosyl cobinamide kinase (GTP) (EC 2.7.1.156), encoded by 411467.6.peg.900.
- 2 Cob(I)alamin + proton + Nicotinamide adenine dinucleotide <=> 2 Cob(II)alamin + Nicotinamide adenine dinucleotide - reduced in the cytoplasm. NADH cobIIalamin oxidoreductase (EC 1.16.1.4), encoded by 411467.6.peg.1242.
- S-Adenosyl-L-methionine + cobalt-precorrin 3 => S-Adenosyl-L-homocysteine + cobalt-precorrin 4 in the cytoplasm. precorrin-3B C17-methyltransferase (EC 2.1.1.131), encoded by 411467.6.905_9.peg or 411467.6.906_9.peg.
- S-Adenosyl-L-methionine + cobalt-precorrin 5 + Water => Acetaldehyde + S-Adenosyl-L-homocysteine + cobalt-precorrin 6 + proton in the cytoplasm. precorrin-5 C1-methyltransferase (EC 2.1.1.-), encoded by 411467.6.peg.908.
- cobalt-precorrin 6 + proton + Nicotinamide adenine dinucleotide phosphate - reduced => cobalt-dihydro-precorrin 6 + Nicotinamide adenine dinucleotide phosphate in the cytoplasm. precorrin-6A reductase (EC 1.3.1.54), encoded by 411467.6.904_16.peg.
- 2 S-Adenosyl-L-methionine + cobalt-dihydro-precorrin 6 => 2 S-Adenosyl-L-homocysteine + Carbon dioxide + cobalt-precorrin 8 + proton in the cytoplasm. precorrin-6Y C5,15-methyltransferase (decarboxylating) (EC 2.1.1.132), encoded by 411467.6.903_22_18.peg.
- cobalt-precorrin 8 <=> Cobyrinate in the cytoplasm. precorrin-8X methylmutase (EC 5.4.1.2), encoded by 411467.6.893_24.peg.
- 2 ATP + Cobyrinate + 2 L-glutamine + Water => 2 ADP + Cob(II)yrinate a,c diamide + 2 L-glutamate + proton + Diphosphate in the cytoplasm. Cob(II)yrinate a,c-diamide synthase (glutamine-hydrolysing) (EC 6.3.1.-), encoded by 411467.6.902_27.peg.
- 2 Cob(II)yrinate a,c diamide + Nicotinamide adenine dinucleotide - reduced => 2 Cob(I)yrinate a,c diamide + proton + Nicotinamide adenine dinucleotide in the cytoplasm. cob(II)yrinic acid a,c-diamide reductase (EC 1.16.8.1), encoded by 411467.6.peg.902.
- ATP + Cob(I)yrinate a,c diamide + proton => Adenosyl cobyrinate diamide + triphosphate(5-) in the cytoplasm. cob(I)yrinic acid a,c-diamide adenosyltransferase (EC 2.5.1.17), encoded by 411467.6.1237_31.peg or 411467.6.2098_29.peg or 411467.6.65_31.peg.
- Adenosyl cobyrinate diamide + 4 ATP + 4 L-glutamine + 4 Water => adenosyl-cobyric acid + 4 ADP + 4 L-glutamate + 4 proton + 4 hydrogenphosphate in the cytoplasm. adenosylcobyric acid synthase (glutamine-hydrolysing) (EC 6.3.5.10), encoded by 411467.6.894.peg.
- adenosyl-cobyric acid + D-1-Aminopropan-2-ol O-phosphate + ATP => Adenosyl cobinamide phosphate + ADP + proton + hydrogenphosphate in the cytoplasm. adenosylcobinamide-phosphate synthase (EC 6.3.1.10), encoded by 411467.6.896_33.peg.
- S-Adenosyl-L-methionine + Cobalt-precorrin-5b => S-Adenosyl-L-homocysteine + cobalt-precorrin 6 in the cytoplasm. Precorrin-5 C1-methyltransferase, step 2, encoded by 411467.6.908_13.peg.
- 2 S-Adenosyl-L-methionine + Coproporphyrinogen III => 2 Carbon dioxide + 2 5-Deoxyadenosine + 2 L-methionine + Protoporphyrinogen IX in the cytoplasm. Oxygen Independent coproporphyrinogen-III oxidase (EC 1.3.99.22), encoded by 411467.6.peg.1041.
- S-Adenosyl-L-methionine + Precorrin 3B => S-Adenosyl-L-homocysteine + 3 proton + Precorrin 4 in the cytoplasm. precorrin-3B C17-methyltransferase (EC 2.1.1.131), encoded by 411467.6.905_9.peg or 411467.6.906_9.peg.
- S-Adenosyl-L-methionine + Precorrin 4 => S-Adenosyl-L-homocysteine + proton + Precorrin 5 in the cytoplasm. precorrin-4 C11-methyltransferase (EC 2.1.1.133), encoded by 411467.6.907.peg.
- proton + Nicotinamide adenine dinucleotide phosphate - reduced + Precorrin 6A => Nicotinamide adenine dinucleotide phosphate + Precorrin 6B in the cytoplasm. precorrin-6A reductase (EC 1.3.1.54), encoded by 411467.6.904_16.peg.
- 2 S-Adenosyl-L-methionine + Precorrin 6B => 2 S-Adenosyl-L-homocysteine + Carbon dioxide + 2 proton + Precorrin 8 in the cytoplasm. precorrin-6Y C5,15-methyltransferase (decarboxylating) (EC 2.1.1.132), encoded by 411467.6.903_22_18.peg.
- proton + Precorrin 8 => Hydrogenobyrinate in the cytoplasm. precorrin-8X methylmutase (EC 5.4.1.2), encoded by 411467.6.893_24.peg.
- 2 ATP + 2 L-glutamine + Water + Hydrogenobyrinate => 2 ADP + 2 L-glutamate + proton + Hydrogenobyrinate a,c diamide + Diphosphate in the cytoplasm. Hydrogenobyrinate  <=> Hydrogenobyrinate a,c diamide (EC 6.3.5.9, 6.3.5.11), encoded by 411467.6.902_27.peg.
- proton + L-Threonine O-3-phosphate => D-1-Aminopropan-2-ol O-phosphate + Carbon dioxide in the cytoplasm. threonine-phosphate decarboxylase (EC 4.1.1.81), encoded by 411467.6.895.peg.
- 2 S-Adenosyl-L-methionine + Uroporphyrinogen III => 2 S-Adenosyl-L-homocysteine + dihydrosirohydrochlorin + proton in the cytoplasm. uroporphyrinogen methyltransferase (EC 2.1.1.107), encoded by 411467.6.peg.883 and 411467.6.peg.885.
- S-Adenosyl-L-methionine + dihydrosirohydrochlorin => S-Adenosyl-L-homocysteine + proton + Precorrin 3 A in the cytoplasm. precorrin-2 C20-methyltransferase (EC 2.1.1.130), encoded by 411467.6.887.peg.
- Co2+ + dihydrosirohydrochlorin => cobalt-precorrin 2 + 3 proton in the cytoplasm. sirohydrochlorin cobaltochelatase (EC 4.99.1.3), encoded by 411467.6.peg.885.
- dihydrosirohydrochlorin + Nicotinamide adenine dinucleotide => proton + Nicotinamide adenine dinucleotide - reduced + sirohydrochlorin in the cytoplasm. sirohydrochlorin dehydrogenase (NAD) (EC 1.3.1.76, 2.1.1.107), encoded by 411467.6.883_2.peg or 411467.6.885_1_2.peg or 411467.6.885_1_2.peg.
- Co2+ + sirohydrochlorin => cobalt-precorrin 2 + proton in the cytoplasm. sirohydrochlorin cobaltochelatase, irreversible (EC 4.99.1.3), encoded by 411467.6.892_3.peg.
- Fe2+ + sirohydrochlorin => 3 proton + Siroheme in the cytoplasm. sirohydrochlorin ferrochelatase (EC 2.1.1.107, 1.3.1.76, 4.99.1.4), encoded by 411467.6.peg.885.

Genes: 411467.6.900_35.peg, 411467.6.896_33.peg, 411467.6.894.peg, 411467.6.peg.900, 411467.6.899_37.peg, 411467.6.peg.2098, 411467.6.peg.1242, 411467.6.905_9.peg, 411467.6.906_9.peg, 411467.6.peg.908, 411467.6.908_13.peg, 411467.6.903_22_18.peg, 411467.6.904_16.peg, 411467.6.893_24.peg, 411467.6.peg.1041, 411467.6.1237_31.peg, 411467.6.2098_29.peg, 411467.6.65_31.peg, 411467.6.peg.902, 411467.6.902_27.peg, 411467.6.907.peg, 411467.6.887.peg, 411467.6.peg.885, 411467.6.892_3.peg, 411467.6.883_2.peg, 411467.6.885_1_2.peg, 411467.6.895.peg, 411467.6.peg.883